Lactobacillus brevis strain EF (Tjmoutinho/Lactobacillus): Pantothenate and CoA biosynthesis
Organism: Levilactobacillus brevis
10 reactions and 5 genes.
The model file names no subsystems; reactions are grouped by the subsystem or pathway that their identifiers have in BiGG, VMH, KEGG or MetaCyc, so a group may be only a fragment of its pathway.

1. ATP:pantothenate 4'-phosphotransferase (rxn12510_c), EC 2.7.1.33
   ATP + PAN <=> ADP + H+ + 4-phosphopantothenate  (cytosol)
   Genes: 1580__SBML_DOTpSBML_DOT__peg_._799 or 1580__SBML_DOTpSBML_DOT__peg_._799

2. (R)-4'-Phosphopantothenate:L-cysteine ligase (rxn09177_c), EC 6.3.2.5
   CTP + L-Cysteine + 4-phosphopantothenate => PPi + CMP + 2 H+ + (R)-4'-Phosphopantothenoyl-L-cysteine  (cytosol)
   Genes: 1580__SBML_DOTpSBML_DOT__peg_._1891

3. ATP:pantothenate 4'-phosphotransferase (rxn03047_c), EC 2.7.1.33
   ATP + N-Pantothenoylcysteine <=> ADP + H+ + (R)-4'-Phosphopantothenoyl-L-cysteine  (cytosol)
   Genes: 1580__SBML_DOTpSBML_DOT__peg_._799

4. N-[(R)-4'-Phosphopantothenoyl]-L-cysteine carboxy-lyase (rxn02341_c), EC 4.1.1.36
   H+ + (R)-4'-Phosphopantothenoyl-L-cysteine => CO2 + Phosphopantetheine  (cytosol)
   Genes: 1580__SBML_DOTpSBML_DOT__peg_._1891 and 1580__SBML_DOTpSBML_DOT__peg_._1891

5. ATP:pantetheine-4'-phosphate adenylyltransferase (rxn02175_c), EC 2.7.7.3
   ATP + Phosphopantetheine <=> PPi + Dephospho-CoA  (cytosol)
   Genes: 1580__SBML_DOTpSBML_DOT__peg_._1223

6. ATP:dephospho-CoA 3'-phosphotransferase (rxn00100_c), EC 2.7.1.24
   ATP + Dephospho-CoA => ADP + CoA + H+  (cytosol)
   Genes: 1580__SBML_DOTpSBML_DOT__peg_._1966

7. ATP:pantothenate 4'-phosphotransferase (rxn02128_c), EC 2.7.1.33, 2.7.1.34
   ATP + Pantetheine <=> ADP + H+ + Phosphopantetheine  (cytosol)
   Genes: 1580__SBML_DOTpSBML_DOT__peg_._799

8. (R)-4'-Phosphopantothenate:L-cysteine ligase (rxn12512_c), EC 6.3.2.5, 6.3.2.51
   ATP + L-Cysteine + 4-phosphopantothenate => PPi + AMP + 2 H+ + (R)-4'-Phosphopantothenoyl-L-cysteine  (cytosol)
   Genes: 1580__SBML_DOTpSBML_DOT__peg_._1891

9. (R)-Pantoate:NADP+ 2-oxidoreductase (rxn01790_c), EC 1.1.1.169
   NADP + Pantoate <=> NADPH + H+ + 2-Dehydropantoate  (cytosol)
   Genes: 1580__SBML_DOTpSBML_DOT__peg_._331 or 1580__SBML_DOTpSBML_DOT__peg_._331

10. CoA:apo-[acyl-carrier-protein] pantetheinephosphotransferase (rxn06023_c), EC 2.7.8.-, 2.7.8.7
   CoA + apo-ACP => Adenosine 3-5-bisphosphate + ACP  (cytosol)